SRR9206290.asm1 (Gibbons-Lab/2021_microbiome_course_data): Aromatic Compound degradation
Organism: an organism or community that the file does not name
7 reactions and 4 genes.
The model file names no subsystems; reactions are grouped by the subsystem or pathway that their identifiers have in BiGG, VMH, KEGG or MetaCyc, so a group may be only a fragment of its pathway.

- ATP + Benzoate + CoA + 4 H+ => AMP + Benzoyl-CoA + Diphosphate in the cytosol. Benzoate CoA ligase (EC 6.2.1.25), encoded by k141_131_41.
- CoA + 4 H+ + O-Succinylbenzoyl-CoA <=> Benzoyl-CoA + Succinyl-CoA in the cytosol. Benzoylsuccinyl-CoA thiolase, no gene assigned.
- Benzoate + 4 H+ + Succinyl-CoA <=> Benzoyl-CoA + Succinate in the cytosol. Succinyl:benzoate CoA transferase, encoded by k141_66_79.
- 4-Hydroxybenzoate + Succinyl-CoA <=> 4 hydroxybenoyl CoA + Succinate in the cytosol. Succinyl:4-hydroxybenzoate CoA transferase, encoded by k141_66_79.
- 4-Hydroxybenzoate + ATP + CoA => 4 hydroxybenoyl CoA + AMP + Diphosphate in the cytosol. 4-hydroxybenzoate--coenzyme A ligase (EC 6.2.1.27), encoded by k141_131_41.
- Fumarate + Toluene <=> Benzylsuccinate in the cytosol. Benzylsuccinate synthase (EC 4.1.99.11), encoded by k141_88_18.
- (Hydroxymethylphenyl)succinyl-CoA + NAD+ <=> H+ + NADH + O-Succinylbenzoyl-CoA in the cytosol. 2-[hydroxy(phenyl)methyl]-succinyl-CoA dehydrogenase, encoded by k141_43_36.

Genes: k141_131_41, k141_88_18, k141_43_36, k141_66_79